Lysine biosynthesis in Enterococcus gallinarum
Subsystem of 1353.8 (emmamglass/PATHGENN), a genome-scale metabolic model of Enterococcus gallinarum. It holds 12 reactions and 20 genes.
The model file names no subsystems; reactions are grouped by the subsystem or pathway that their identifiers have in BiGG, VMH, KEGG or MetaCyc, so a group may be only a fragment of its pathway.
The model names genes by KEGG entries, such as lacy:A4V08_35160. These are probably homologs, not this organism's own genes.

1. N-Succinyl-LL-2,6-diaminoheptanedioate amidohydrolase (rxn01973_c), EC 3.5.1.18
   N-Succinyl-L-2,6-diaminopimelate + H2O ⇌ Succinate + LL-2,6-Diaminopimelate  (cytosol)
   Genes: lacy:A4V08_35160 or stc:str1127 or gah:GAH_00031 or ecas:ECBG_01596

2. DAPE (rxn27789_c), EC 5.1.1.7
   LL-2,6-Diaminopimelate ⇌ meso-2,6-Diaminopimelate  (cytosol)
   Genes: ega:AL523_01660

3. DAP-decarboxylase (rxn27788_c), EC 4.1.1.20
   meso-2,6-Diaminopimelate + H+ → L-Lysine + CO2  (cytosol)
   Genes: odi:ODI_R2449 or caer:CSV91_01285 or ega:AL523_01665

4. Udp-N-Acetylmuramoyl-L-Alanyl-D-Glutamate:(L)-Meso-2,6-Diaminoheptanedioate Gamma-Ligase (Adp-Forming) (rxn02011_c), EC 6.3.2.13
   ATP + meso-2,6-Diaminopimelate + UDP-N-acetylmuramoyl-L-alanyl-D-glutamate → UDP-N-acetylmuramoyl-L-alanyl-D-gamma-glutamyl-meso-2-6-diaminopimelate + ADP + Phosphate + H+  (cytosol)

5. UDP-N-acetylmuramoyl-L-alanyl-D-glutamyl-meso-2,6-diaminopimeloyl-D-alanyl-D-alanine synthetase (rxn13914_c), EC 6.3.2.10, 6.3.2.15
   Ala-Ala + UDP-N-acetylmuramoyl-L-alanyl-D-gamma-glutamyl-meso-2-6-diaminopimelate + ATP ⇌ UDP-N-acetylmuramoyl-L-alanyl-D-glutamyl-6-carboxy-L-lysyl-D-alanyl- D-alanine + ADP + Phosphate + H+  (cytosol)
   Genes: slac:SKTS_14590 or hmo:HM1_1592 or ega:AL523_02640

6. N6-Acetyl-LL-2,6-diaminoheptanedioate amidohydrolase (rxn01972_c), EC 3.5.1.47
   N-acetyl-LL-2,6-diaminopimelate + H2O ⇌ LL-2,6-Diaminopimelate + Acetate  (cytosol)
   Genes: cdf:CD630_32210

7. 2-Aminoadipic Aminotransferase (rxn17384_c), EC 2.6.1.39
   2-Oxoglutarate + L-2-Aminoadipate ⇌ 2-Oxoadipate + L-Glutamate  (cytosol)
   Genes: dml:Dmul_28110 or pft:JBW_04222 or dor:Desor_4581 or mas:Mahau_2250

8. N-Succinyl-L-2,6-Diaminoheptanedioate:2-Oxoglutarate Amino-Transferase (rxn03087_c), EC 2.6.1.17
   2-Oxoglutarate + N-Succinyl-L-2,6-diaminopimelate ⇌ N-Succinyl-L-2-amino-6-oxopimelate + L-Glutamate  (cytosol)
   Genes: ega:AL523_07080

9. Acetyl-L,L-diaminopimelate aminotransferase (rxn03086_c), EC 2.6.1.-
   N-acetyl-LL-2,6-diaminopimelate + 2-Oxoglutarate ⇌ L-2-Acetamido-6-oxopimelate + L-Glutamate  (cytosol)
   Genes: ega:AL523_09555

10. Succinyl-Coa:2,3,4,5-Tetrahydropyridine-2,6-Dicarboxylate N-Succinyltransferase (rxn03031_c), EC 2.3.1.117
   tetrahydrodipicolinate + H2O + Succinyl-CoA ⇌ N-Succinyl-L-2-amino-6-oxopimelate + CoA  (cytosol)
   Genes: ega:AL523_01685

11. (S)-2,3,4,5-tetrahydropyridine-2,6-dicarboxylate:NAD(P)+ oxidoreductase (rxn27816_c), EC 1.3.1.26
   NAD + tetrahydrodipicolinate ⇌ Dihydrodipicolinate + NADH + H+  (cytosol)
   Genes: ega:AL523_01680

12. (S)-2,3,4,5-tetrahydropyridine-2,6-dicarboxylate:NAD(P)+ oxidoreductase (rxn27815_c), EC 1.3.1.26
   NADP + tetrahydrodipicolinate ⇌ NADPH + H+ + Dihydrodipicolinate  (cytosol)
   Genes: ega:AL523_01680

Genes: slac:SKTS_14590, hmo:HM1_1592, ega:AL523_02640, lacy:A4V08_35160, stc:str1127, gah:GAH_00031, ecas:ECBG_01596, odi:ODI_R2449, caer:CSV91_01285, ega:AL523_01665, dml:Dmul_28110, pft:JBW_04222, dor:Desor_4581, mas:Mahau_2250, ega:AL523_07080, ega:AL523_01660, ega:AL523_09555, ega:AL523_01685, ega:AL523_01680, cdf:CD630_32210